12842 (SBRG/Pseudomonas_putida_GEMs): Lysine metabolism
Organism: an organism or community that the file does not name
17 reactions and 13 genes.
The model file names no subsystems; reactions are grouped by the subsystem or pathway that their identifiers have in BiGG, VMH, KEGG or MetaCyc, so a group may be only a fragment of its pathway.

reaction | equation | compartment | EC | gene rule | PMID
AADSACYCL: 2 Aminoadipate 6 semialdehyde | H2O + H+ + 2,3,4,5-Tetrahydropyridine-2-carboxylate <=> L 2 Aminoadipate 6 semialdehyde | cytosol | 1.2.1.31, 1.4.1.18 | PP_s0001 | -
AASAD3: L aminoadipate semialdehyde dehydrogenase NADH | L 2 Aminoadipate 6 semialdehyde + H2O + NAD+ => L 2 Aminoadipate + 2 H+ + NADH | cytosol | 1.2.1.31 | PP_5258 | -
DAPAT: Cadaverine aminotranferase | 1,5-Diaminopentane + 2-Oxoglutarate => L-Glutamate + H2O + H+ + Piperideine | cytosol | - | - | -
APTNAT: 5 aminopentanoate2 oxoglutarate aminotransferase | 5-Aminopentanoate + 2-Oxoglutarate <=> L-Glutamate + 5-Oxopentanoate | cytosol | 2.6.1.48 | PP_0214 | -
OXPTNDH: glutarate semialdehydeNAD oxidoreductase | H2O + NAD+ + 5-Oxopentanoate <=> Glutarate + 2 H+ + NADH | cytosol | 1.2.1.20 | PP_0213 | -
GLCOAS: glutaryl CoA synthetase | ATP + CoA + Glutarate => ADP + Glutaryl-CoA mitochondria + Phosphate | cytosol | 6.2.1.6 | - | -
GLUTCOADHc: glutaryl CoA dehydrogenase citosol | FAD + Glutaryl-CoA mitochondria + H+ => Crotonoyl-CoA + CO2 + FADH2 | cytosol | 1.3.99.7 | PP_0158 | -
GLUTARH: glutarate hydroxylase | 2-Oxoglutarate + Glutarate + O2 => (S)-2-Hydroxyglutarate + CO2 + Succinate | cytosol | - | PP_2909 | -
PPRDNDH: Piperideine dehydrogenase | 2 H2O + NAD+ + Piperideine => 5-Aminopentanoate + H+ + NADH | cytosol | 1.5.1 | - | -
DLYSAD: D Amino acid dehydrogenase | FAD + H2O + D-Lysine => 6-Amino-2-oxohexanoate + FADH2 + Ammonium | cytosol | 1.4.99.1 | PP_3596 or PP_5270 | -
AOXHEXCYCL: 6 Amino 2 oxohexanoate cyclation | 6-Amino-2-oxohexanoate <=> Delta1-Piperideine-2-carboxylate + H2O | cytosol | - | PP_s0001 | -
1PPDCRc: L PipecolateNADP 2 oxidoreductase | Delta1-Piperideine-2-carboxylate + H+ + NADPH => L-pipecolic acid; piperidine-2-carboxylic acid + NADP+ | cytosol | 1.5.1.21 | PP_3591 | -
DLYSOXGAT: D Lysine2 oxoglutarate aminotransferase | 2-Oxoglutarate + D-Lysine <=> 6-Amino-2-oxohexanoate + D-Glutamate | cytosol | - | PP_3590 | -
DLYSPYRAT: D Lysinepyruvate aminotransferase | D-Lysine + Pyruvate <=> 6-Amino-2-oxohexanoate + D-Alanine | cytosol | - | PP_3590 | -
LYSMO: lysine oxygenase | L-Lysine + O2 => 5-Aminopentanamide + CO2 + H2O + H+ | cytosol | 1.13.12.2 | PP_0383 | -
APENTAMAH2: 5 aminopentanamide amidohydrolase | 5-Aminopentanamide + H2O + H+ => 5-Aminopentanoate + Ammonium | cytosol | 3.5.1.30 | PP_0382 | -
OXOADLR: 2 Oxoadipatelipoamde 2 oxidoreductase decarboxylating and acceptor succinylating | 2 Oxoadipate + H+ + Lipoamide => S-Glutaryldihydrolipoamide + CO2 | cytosol | 1.2.4.2 | PP_4188 | -

Genes: PP_3591, PP_s0001, PP_5258, PP_0382, PP_0214, PP_3596, PP_5270, PP_3590, PP_0158, PP_0383, PP_4188, PP_0213, PP_2909